AGORA2 Escherichia coli 2747800: Tyrosine metabolism
Organism: Escherichia coli 2747800
19 reactions and 32 genes.

- 3,4-Dihydroxymandelaldehyde + H+ + NADH <-> 3,4-Dihydroxyphenylethyleneglycol + NAD+ in the cytosol. 3, 4-Dihydroxyphenylethyleneglycol:NAD+ Oxidoreductase (EC 1.1.1.1), encoded by EC2747800_RS23655 or WP_001355796.1 or EC2747800_RS08475 or WP_001443420.1 or EC2747800_RS20170 or EC2747800_RS07335 or EC2747800_RS02060. Rhea 31150; KEGG R04880; MetaNetX MNXR94833.
- 3-Hydroxyphenylacetate + H+ + NADH + O2 -> (3,4-dihydroxyphenyl)acetate + H2O + NAD+ in the cytosol. 3-Hydroxyphenylacetate,NADH:oxygen oxidoreductase (3-hydroxylating) (EC 1.14.13.3), encoded by WP_001175460.1 or EC2747800_RS24120. MetaNetX MNXR15304.
- (3,4-dihydroxyphenyl)acetate + O2 -> 5-Carboxymethyl-2-hydroxymuconate semialdehyde + H+ in the cytosol. 3,4-dihydroxyphenylacetate 2,3-dioxygenase (EC 1.13.11.15), encoded by (EC2747800_RS24150 or WP_000516990.1) or (EC2747800_RS24150 or WP_000516990.1). MetaNetX MNXR56777.
- 5-Carboxymethyl-2-hydroxymuconate semialdehyde + H2O + NAD+ -> 5-Carboxymethyl-2-hydroxymuconate + 2 H+ + NADH in the cytosol. 4 carboxy 2 hydroxymuconate 6 semialdehyde dehydrogenase (EC 1.1.1.312), encoded by EC2747800_RS24155 or WP_001733663.1. MetaNetX MNXR56603.
- 5-Carboxymethyl-2-hydroxymuconate <-> 5-Carboxy-2-oxohept-3-enedioate in the cytosol. 5 carboxymethyl 2 hydroxymuconate delta isomerase (EC 5.3.3.10), encoded by EC2747800_RS24145 or WP_001472893.1. MetaNetX MNXR81415.
- 5-Carboxy-2-oxohept-3-enedioate + H+ -> 2-Hydroxyhepta-2-4-dienedioate + CO2 in the cytosol. 5 carboxy 2 oxohept 3 enedioate decarboxylation (EC 4.1.1.68), encoded by EC2747800_RS24160. MetaNetX MNXR85217.
- 2-Hydroxyhepta-2-4-dienedioate <-> 2-Oxohept-3-ene-1,7-dioate in the cytosol. 2-hydroxyhepta-2,4-diene-1,7-dioate isomerase (EC 4.1.1.68), encoded by EC2747800_RS24160. MetaNetX MNXR85184.
- 2-Oxohept-3-ene-1,7-dioate + H2O -> 2,4-Dihydroxyhept-2-enedioate in the cytosol. 2-oxo-hept-3-ene-1,7-dioate hydratase (EC 4.2.1.-), encoded by EC2747800_RS24140 or WP_000459750.1. MetaNetX MNXR83522.
- 2,4-Dihydroxyhept-2-enedioate -> Pyruvate + Succinic semialdehyde in the cytosol. 2,4-dihydroxyhept-2-ene-1,7-dioic acid aldolase (EC 4.1.2.52), encoded by EC2747800_RS24135 or WP_000431702.1. MetaNetX MNXR59271.
- L-Arogenate + NAD+ <-> CO2 + NADH + L-tyrosine in the cytosol. Arogenate dehydrogenase (NAD+) (EC 1.3.1.43), encoded by 1116010.3.2827_10_23.peg. MetaNetX MNXR7251.
- S-Adenosyl-L-methionine + NADPH + L-tyrosine <-> 5-Deoxyadenosine + H+ + Iminoglycine + L-methionine + NADP+ + p-Cresol in the cytosol. 2-iminoacetate synthase, encoded by 1116010.3.4312.peg.
- 2-Oxoglutarate + L-tyrosine <-> 3-(4-hydroxyphenyl)pyruvate + L-glutamate in the cytosol. Tyrosine Transaminase (EC 2.6.1.1, 2.6.1.5, 2.6.1.57, 2.6.1.9), encoded by 1116010.3.1089_21.peg or 1116010.3.2259_20.peg or 1116010.3.4385_16.peg or 1116010.3.4557_21.peg. KEGG R00734; MetaNetX MNXR105000.
- 3-(4-hydroxyphenyl)pyruvate + O2 -> CO2 + homogentisate in the cytosol. 4-Hydroxyphenylpyruvate:Oxygen Oxidoreductase (EC 1.13.11.27), encoded by EC2747800_RS23105 or EC2747800_RS23105. Rhea 16192; KEGG R02521; MetaNetX MNXR94843.
- 2 3-(4-hydroxyphenyl)pyruvate + O2 -> 2 4-hydroxyphenylacetate + 2 CO2 in the cytosol. 4-Hydroxyphenylpyruvate:oxygen oxidoreductase (decarboxylating), encoded by WP_001732800.1.
- 4-hydroxyphenylacetate + H+ + NADH + O2 -> (3,4-dihydroxyphenyl)acetate + H2O + NAD+ in the cytosol. 4-hydroxyphenylacetate,nadh[c]:oxygen oxidoreductase (3-hydroxylating) (EC 1.14.13.3), encoded by WP_001175460.1 or EC2747800_RS24120. MetaNetX MNXR72011.
- Maleylpyruvate <-> 3-Fumarylpyruvate in the cytosol. 3-Maleylpyruvate cis-trans-isomerase, encoded by WP_000861334.1 or WP_000969368.1.
- NAD+ + Prephenate -> 3-(4-hydroxyphenyl)pyruvate + CO2 + NADH in the cytosol. prephenate dehydrogenase (EC 1.3.1.12), encoded by 1116010.3.2827_10_23.peg. MetaNetX MNXR4402.
- NADP+ + Prephenate -> 3-(4-hydroxyphenyl)pyruvate + CO2 + NADPH in the cytosol. PrephenateNADP+ oxidoreductase(decarboxylating) (EC 1.3.1.13), encoded by EC2747800_RS14395. MetaNetX MNXR4403.
- H2O + O2 + Tyramine -> (4-hydroxyphenyl)acetaldehyde + Hydrogen peroxide + Ammonium in the cytosol. Tyramine:Oxygen Oxidoreductase (Deaminating) (Flavin-Containing) (Cytosol) (EC 1.4.3.21, 1.4.3.4, 1.4.9.2, 1.4.99.4), encoded by EC2747800_RS08005. KEGG R02382; MetaNetX MNXR104996.